BAI-PWY in an organism or community that the file does not name
Subsystem of filtered-Reactions.tbl (DriesClose/Validation-PaRMMoSaHN), a genome-scale metabolic model of an organism or community that the file does not name. It holds 6 reactions and 3 genes.

reaction | equation | compartment | EC | gene rule | PMID
BAI3OXO-OXRED-RXN | NAD + 3-dehydrocholoyl-CoA -> H+ + NADH + 3-dehydro-delta4-choloyl-CoA | cytosol | 1.3.1.115 | HFBJIN_09970 or HFBJIN_14090 | -
3-dehydro-bile acid Δ4,6-reductase | H+ + NADH + 12alpha-Hydroxy-3-oxochola-4,6-dienoate -> NAD + 12-alpha-hydroxy-3 oxochol-4-enoate | cytosol | 1.3.1.116 | HFBJIN_09970 or HFBJIN_14090 | -
rxn43871_c0 | H+ + NADH + 12-alpha-hydroxy-3 oxochol-4-enoate -> NAD + (5beta,12alpha)-12-hydroxy-3-oxocholan-24-oate | cytosol | 1.3.1.114 | HFBJIN_26270 | -
3-oxocholoyl-CoA 4-desaturase | NAD + 3-dehydrochenodeoxycholoyl-CoA <-> H+ + NADH + 7alpha-hydroxy-3-oxochol-4-en-24-oyl-CoA | cytosol | 1.3.1.115 | HFBJIN_09970 or HFBJIN_14090 | -
3-dehydro-bile acid Δ4,6-reductase | H+ + NADH + 3-oxochol-4,6-dienoate-c0 -> NAD + 3-oxochol-4-en-24-oate-c0 | cytosol | 1.3.1.116 | HFBJIN_09970 or HFBJIN_14090 | -
3-dehydro-bile acid Δ4,6-reductase | H+ + NADH + 3-oxochol-4-en-24-oate-c0 -> NAD + 3-Oxo-5beta-cholanate | cytosol | 1.3.1.114 | HFBJIN_26270 | -